One subsystem of RA10 (SystemsBioinformatics/pub-data), a genome-scale metabolic model of Pseudomonas putida KT2440: 3 reactions and 4 genes.

1. 4-oxalomesaconate tautomerase, EC 5.3.2.8
   (1E)-4-oxobut-1-ene-1,2,4-tricarboxylate ⇌ (1E,3E)-4-hydroxybuta-1,3-diene-1,2,4-tricarboxylate  (system)
   Genes: PP_2055 or PP_2513

2. 4-oxalmesaconate hydratase;4-carboxy-2-hydroxymuconate hydratase;4-oxalomesaconate hydratase, EC 4.2.1.83
   2-hydroxy-4-oxobutane-1,2,4-tricarboxylate ⇌ (1E,3E)-4-hydroxybuta-1,3-diene-1,2,4-tricarboxylate + H2O  (system)
   Genes: PP_2515

3. 4-carboxy-4-hydroxy-2-oxoadipate aldolase;4-oxalocitramalate aldolase, EC 4.1.3.17
   2-hydroxy-4-oxobutane-1,2,4-tricarboxylate ⇌ oxaloacetate + pyruvate  (system)
   Genes: PP_2514

Subsystem: methylgallate degradation